Tryptophan metabolism - Lysinibacillus sp. Ag94
KEGG pathway lyq00380
Organism: Lysinibacillus sp. Ag94 (Prokaryotes > Bacteria > Bacilli > Lysinibacillus)
The steps and any description are KEGG's general ones. This genome's genes are matched to them by orthology.
Only part of this genome's gene assignments is listed here.
Class: Metabolism > Amino acid metabolism

Reactions
  3-Hydroxyanthranilate => Cinnavalininate. 2 3-Hydroxyanthranilate + 4 Oxygen <=> Cinnavalininate + 2 Superoxide + 2 Hydrogen peroxide + 2 H+ (R02670, EC 1.11.1.6). Catalysed by catalase: MY533_00860.
  Indole-3-acetaldehyde => Indole-3-acetate. Indole-3-acetaldehyde + NAD+ + H2O <=> Indole-3-acetate + NADH + H+ (R02678, EC 1.2.1.3). Catalysed by aldehyde dehydrogenase (NAD+): MY533_14965.
  2-Oxoadipate => Glutaryl-CoA. 2-Oxoadipate + CoA + NAD+ <=> Glutaryl-CoA + CO2 + NADH + H+ (R01933, EC 1.2.1.-). Catalysed by dihydrolipoyl dehydrogenase: lpdA (MY533_03145), lpdA (MY533_03575), lpdA (MY533_13460); 2-oxoglutarate dehydrogenase E2 component (dihydrolipoamide succinyltransferase): odhB (MY533_10445).
  Acetoacetyl-CoA => Acetyl-CoA. 2 Acetyl-CoA <=> CoA + Acetoacetyl-CoA (R00238, EC 2.3.1.9). Catalysed by acetyl-CoA C-acetyltransferase: MY533_01830.
  5-Hydroxyindoleacetaldehyde => 5-Hydroxyindoleacetate. 5-Hydroxyindoleacetaldehyde + NAD+ + H2O <=> 5-Hydroxyindoleacetate + H+ + NADH (R04903, EC 1.2.1.3). Catalysed by aldehyde dehydrogenase (NAD+): MY533_14965.
